Sporosarcina_sp_MAG_02_testmultiplegenomes (TheMEMOLab/SalmonMicrobialGenomeAtlas_SMGA): Histidine metabolism
Organism: an organism or community that the file does not name
15 reactions and 17 genes.

1. ATP phosphoribosyltransferase (ATPPRT), EC 2.4.2.17
   ATP + 5-Phospho-alpha-D-ribose 1-diphosphate → Diphosphate + 1-(5-Phosphoribosyl)-ATP  (cytosol)
   Genes: Sporosarcina_sp._MAG_02__testmultiplegenomes.RAST.CDS.1750

2. phosphoribosyl-ATP pyrophosphatase (PRATPP), EC 3.6.1.31
   Water + 1-(5-Phosphoribosyl)-ATP → proton + Diphosphate + 1-(5-Phosphoribosyl)-AMP  (cytosol)
   Genes: Sporosarcina_sp._MAG_02__testmultiplegenomes.RAST.CDS.2638

3. phosphoribosyl-AMP cyclohydrolase (PRAMPC), EC 3.5.4.19
   Water + 1-(5-Phosphoribosyl)-AMP → 1-(5-Phosphoribosyl)-5-[(5-phosphoribosylamino)methylideneamino]imidazole-4-carboxamide  (cytosol)
   Genes: Sporosarcina_sp._MAG_02__testmultiplegenomes.RAST.CDS.2638

4. 1-(5-phosphoribosyl)-5-[(5-phosphoribosylamino)methylideneamino)imidazole-4-carboxamide isomerase (PRMICI), EC 5.3.1.16
   1-(5-Phosphoribosyl)-5-[(5-phosphoribosylamino)methylideneamino]imidazole-4-carboxamide ⇌ 5-[(5-phospho-1-deoxyribulos-1-ylamino)methylideneamino]-1-(5-phosphoribosyl)imidazole-4-carboxamide  (cytosol)
   Genes: Sporosarcina_sp._MAG_02__testmultiplegenomes.RAST.CDS.2636

5. Imidazole-glycerol-3-phosphate synthase (IG3PS), EC 2.4.2.-, 4.1.3.-, 4.3.2.
   L-glutamine + 5-[(5-phospho-1-deoxyribulos-1-ylamino)methylideneamino]-1-(5-phosphoribosyl)imidazole-4-carboxamide → 5-Amino-1-(5-Phospho-D-ribosyl)imidazole-4-carboxamide + D-erythro-1-(Imidazol-4-yl)glycerol 3-phosphate + L-glutamate + proton  (cytosol)
   Genes: Sporosarcina_sp._MAG_02__testmultiplegenomes.RAST.CDS.2637

6. imidazoleglycerol-phosphate dehydratase (IGPDH), EC 4.2.1.19
   D-erythro-1-(Imidazol-4-yl)glycerol 3-phosphate → Water + 3-(Imidazol-4-yl)-2-oxopropyl phosphate  (cytosol)
   Genes: Sporosarcina_sp._MAG_02__testmultiplegenomes.RAST.CDS.2635

7. Histidinol-phosphate aminotransferase (EC 2.6.1.9) (HSTPTr)
   2-Oxoglutarate + L-Histidinol phosphate ⇌ L-glutamate + 3-(Imidazol-4-yl)-2-oxopropyl phosphate  (cytosol)
   Genes: (Sporosarcina_sp._MAG_02__testmultiplegenomes.RAST.CDS.2639 or Sporosarcina_sp._MAG_02__testmultiplegenomes.RAST.CDS.2494) and Sporosarcina_sp._MAG_02__testmultiplegenomes.RAST.CDS.2494

8. histidinol-phosphatase (HISTP), EC 3.1.3.15
   Water + L-Histidinol phosphate → L-Histidinol + hydrogenphosphate  (cytosol)
   Genes: Sporosarcina_sp._MAG_02__testmultiplegenomes.RAST.CDS.1748

9. L-histidinol:NAD+ oxidoreductase (HISTDOX)
   L-Histidinol + Nicotinamide adenine dinucleotide ⇌ proton + L-Histidinal + Nicotinamide adenine dinucleotide - reduced  (cytosol)
   Genes: Sporosarcina_sp._MAG_02__testmultiplegenomes.RAST.CDS.2634 or Sporosarcina_sp._MAG_02__testmultiplegenomes.RAST.CDS.1751

10. L-histidinal:NAD+ oxidoreductase (HISTLOX)
   Water + L-Histidinal + Nicotinamide adenine dinucleotide → 2 proton + L-histidine + Nicotinamide adenine dinucleotide - reduced  (cytosol)
   Genes: Sporosarcina_sp._MAG_02__testmultiplegenomes.RAST.CDS.2634 or Sporosarcina_sp._MAG_02__testmultiplegenomes.RAST.CDS.1751

11. Histidase (HISD)
   L-histidine → Ammonium + Urocanate  (cytosol)
   Genes: Sporosarcina_sp._MAG_02__testmultiplegenomes.RAST.CDS.2386

12. Urocanase (URCN), EC 4.2.1.49
   Water + Urocanate → 4-Imidazolone-5-propanoate  (cytosol)
   Genes: Sporosarcina_sp._MAG_02__testmultiplegenomes.RAST.CDS.2746

13. Imidazolonepropionase (IZPN), EC 3.5.2, 3.5.2.7
   4-Imidazolone-5-propanoate + Water → N-Formimidoyl-L-glutamate + proton  (cytosol)
   Genes: Sporosarcina_sp._MAG_02__testmultiplegenomes.RAST.CDS.2745

14. formimidoylglutamase (FGLU), EC 3.5.3.8
   N-Formimidoyl-L-glutamate + Water + proton → Formamide + L-glutamate  (cytosol)
   Genes: Sporosarcina_sp._MAG_02__testmultiplegenomes.RAST.CDS.2203

15. Imidazole Acetaldeyde Dehydrogenase (IMACTD), EC 1.2.1.3
   Water + imidazole-4-acetaldehyde + Nicotinamide adenine dinucleotide → 2 proton + imidazol-4-ylacetate + Nicotinamide adenine dinucleotide - reduced  (cytosol)
   Genes: Sporosarcina_sp._MAG_02__testmultiplegenomes.RAST.CDS.35 or Sporosarcina_sp._MAG_02__testmultiplegenomes.RAST.CDS.834 or Sporosarcina_sp._MAG_02__testmultiplegenomes.RAST.CDS.979

Genes: Sporosarcina_sp._MAG_02__testmultiplegenomes.RAST.CDS.1750, Sporosarcina_sp._MAG_02__testmultiplegenomes.RAST.CDS.2203, Sporosarcina_sp._MAG_02__testmultiplegenomes.RAST.CDS.2386, Sporosarcina_sp._MAG_02__testmultiplegenomes.RAST.CDS.2634, Sporosarcina_sp._MAG_02__testmultiplegenomes.RAST.CDS.1751, Sporosarcina_sp._MAG_02__testmultiplegenomes.RAST.CDS.1748, Sporosarcina_sp._MAG_02__testmultiplegenomes.RAST.CDS.2639, Sporosarcina_sp._MAG_02__testmultiplegenomes.RAST.CDS.2494, Sporosarcina_sp._MAG_02__testmultiplegenomes.RAST.CDS.2637, Sporosarcina_sp._MAG_02__testmultiplegenomes.RAST.CDS.2635, Sporosarcina_sp._MAG_02__testmultiplegenomes.RAST.CDS.35, Sporosarcina_sp._MAG_02__testmultiplegenomes.RAST.CDS.834, Sporosarcina_sp._MAG_02__testmultiplegenomes.RAST.CDS.979, Sporosarcina_sp._MAG_02__testmultiplegenomes.RAST.CDS.2745, Sporosarcina_sp._MAG_02__testmultiplegenomes.RAST.CDS.2638, Sporosarcina_sp._MAG_02__testmultiplegenomes.RAST.CDS.2636, Sporosarcina_sp._MAG_02__testmultiplegenomes.RAST.CDS.2746